KBase model GCF_001267925.1: Transport, Inner Membrane
Organism: Herbaspirillum hiltneri N3
45 reactions and 150 genes.
The model file names no subsystems; reactions are grouped by the subsystem or pathway that their identifiers have in BiGG, VMH, KEGG or MetaCyc, so a group may be only a fragment of its pathway.

- H2O [cytosol] + ATP [cytosol] + Xylose [extracellular space] => ADP [cytosol] + Phosphate [cytosol] + H+ [cytosol] + Xylose [cytosol]. D-xylose transport via ABC system, encoded by F506_RS05395 and F506_RS22355 and F506_RS22360 and F506_RS05390.
- H2O [cytosol] + ATP [cytosol] + Cbl [extracellular space] => ADP [cytosol] + Phosphate [cytosol] + H+ [cytosol] + Cbl [cytosol]. Cob(1)alamin transport via ABC system (EC 3.6.3.33), encoded by F506_RS15035 and F506_RS12005 and F506_RS15025.
- Phosphoenolpyruvate [cytosol] + GLUM [extracellular space] <=> Pyruvate [cytosol] + D-Glucosamine phosphate [cytosol]. D-glucosamine transport via PEP:Pyr PTS, encoded by F506_RS21765.
- Phosphoenolpyruvate [cytosol] + D-Fructose [extracellular space] <=> Pyruvate [cytosol] + D-fructose-1-phosphate [cytosol]. D-fructose transport via PEP:Pyr PTS, encoded by F506_RS21765.
- Phosphoenolpyruvate [cytosol] + D-Mannitol [extracellular space] <=> Pyruvate [cytosol] + D-mannitol-1-phosphate [cytosol]. mannitol transport via PEP:Pyr PTS, encoded by F506_RS21765.
- Phosphoenolpyruvate [cytosol] + Maltose [extracellular space] <=> Pyruvate [cytosol] + maltose-6-phosphate [cytosol]. maltose transport via PEP:Pyr PTS, encoded by F506_RS21765.
- Phosphoenolpyruvate [cytosol] + Sucrose [extracellular space] <=> Pyruvate [cytosol] + 6-Phosphosucrose [cytosol]. sucrose transport via PEP:Pyr PTS, encoded by F506_RS21765.
- Phosphoenolpyruvate [cytosol] + Dulcose [extracellular space] <=> Pyruvate [cytosol] + Galactitol 1-phosphate [cytosol]. Galactitol transport via PEP:Pyr PTS, encoded by F506_RS21765.
- Phosphoenolpyruvate [cytosol] + N-Acetyl-D-glucosamine [extracellular space] <=> Pyruvate [cytosol] + N-Acetyl-D-glucosamine 6-phosphate [cytosol]. N-Acetyl-D-glucosamine transport via PEP:Pyr PTS, encoded by F506_RS21765.
- Phosphoenolpyruvate [cytosol] + Ursin [extracellular space] <=> Pyruvate [cytosol] + Arbutin-6P [cytosol]. arbutin transport via PEP:Pyr PTS, encoded by F506_RS21765.
- Phosphoenolpyruvate [cytosol] + Sorbitol [extracellular space] <=> Pyruvate [cytosol] + Sorbitol 6-phosphate [cytosol]. D-sorbitol transport via PEP:Pyr PTS, encoded by F506_RS21765.
- Phosphoenolpyruvate [cytosol] + D-Mannose [extracellular space] <=> Pyruvate [cytosol] + D-mannose-6-phosphate [cytosol]. D-mannose transport via PEP:Pyr PTS, encoded by F506_RS21765 and F506_RS21775.
- D-Glucose [extracellular space] + Phosphoenolpyruvate [cytosol] <=> Pyruvate [cytosol] + D-glucose-6-phosphate [cytosol]. D-glucose transport via PEP:Pyr PTS, encoded by F506_RS21765.
- Phosphoenolpyruvate [cytosol] + TRHL [extracellular space] <=> Pyruvate [cytosol] + Trehalose 6-phosphate [cytosol]. trehalose transport via PEP:Pyr PTS, encoded by F506_RS21765.
- H2O [cytosol] + ATP [cytosol] + Glycerol-3-phosphate [extracellular space] => ADP [cytosol] + Phosphate [cytosol] + H+ [cytosol] + Glycerol-3-phosphate [cytosol]. ATP phosphohydrolase (glycerol-3-phosphate-importing) (EC 3.6.3.20, 7.6.2.j), encoded by (F506_RS15920 and F506_RS13585 and F506_RS05905 and F506_RS16775 and F506_RS16770) or (F506_RS13590 and F506_RS05890) or (F506_RS16785 and F506_RS05900 and F506_RS13600) or (F506_RS05895 and F506_RS13595 and F506_RS16795 and F506_RS16780).
- H2O [cytosol] + ATP [cytosol] + L-Leucine [extracellular space] => ADP [cytosol] + Phosphate [cytosol] + H+ [cytosol] + L-Leucine [cytosol]. nonpolar-amino-acid-transporting ATPase (EC 3.6.3.22), encoded by (F506_RS22385 and F506_RS09835 and F506_RS05525 and F506_RS16555 and F506_RS03975 and F506_RS12190 and F506_RS14230 and F506_RS21320 and F506_RS09110 and F506_RS08925 and F506_RS04495) or (F506_RS14250 and F506_RS05505 and F506_RS09205 and F506_RS04010 and F506_RS16570) or (F506_RS03965 and F506_RS22370 and F506_RS18935 and F506_RS21330 and F506_RS09120 and F506_RS04505 and F506_RS14240 and F506_RS08935 and F506_RS12180 and F506_RS05515) or (F506_RS08930 and F506_RS18930 and F506_RS03970 and F506_RS09115 and F506_RS21325 and F506_RS22390 and F506_RS14235 and F506_RS16560 and F506_RS05520 and F506_RS12170) or (F506_RS09125 and F506_RS05510 and F506_RS08940 and F506_RS22375 and F506_RS14245 and F506_RS21335 and F506_RS04510 and F506_RS12175 and F506_RS03960 and F506_RS08865 and F506_RS09825 and F506_RS16565).
- H2O [cytosol] + ATP [cytosol] + L-Methionine [extracellular space] => ADP [cytosol] + Phosphate [cytosol] + L-Methionine [cytosol] + H+ [cytosol]. nonpolar-amino-acid-transporting ATPase (EC 3.6.3.22), encoded by F506_RS02480 and F506_RS02475 and F506_RS14265 and F506_RS01460 and F506_RS16955 and F506_RS16950.
- Succinate [extracellular space] + 2 H+ [extracellular space] <=> Succinate [cytosol] + 2 H+ [cytosol]. succinate transport via proton symport (2 H), encoded by F506_RS11950.
- H2O [cytosol] + ATP [cytosol] + L-Histidine [extracellular space] => ADP [cytosol] + Phosphate [cytosol] + H+ [cytosol] + L-Histidine [cytosol]. ATP phosphohydrolase (polar-amino-acid-importing) (EC 3.6.3.21), encoded by F506_RS18990.
- H2O [cytosol] + ATP [cytosol] + ethanesulfonate [extracellular space] => ADP [cytosol] + Phosphate [cytosol] + H+ [cytosol] + ethanesulfonate [cytosol]. ethanesulfonate transport via ABC system, encoded by F506_RS13315 and F506_RS20925 and F506_RS13615 and F506_RS18295 and F506_RS19375 and F506_RS04075 and F506_RS13330 and F506_RS13320 and F506_RS14440 and F506_RS18670 and F506_RS13325 and F506_RS00720 and F506_RS14445.
- H2O [cytosol] + ATP [cytosol] + Taurine [extracellular space] => ADP [cytosol] + Phosphate [cytosol] + H+ [cytosol] + Taurine [cytosol]. ATP phosphohydrolase (taurine-importing) (EC 3.6.3.36, 3.A.1.17.-), encoded by (F506_RS13315 and F506_RS20925 and F506_RS13615 and F506_RS18295 and F506_RS19375 and F506_RS04075 and F506_RS13330 and F506_RS13320 and F506_RS14440 and F506_RS18670 and F506_RS13325 and F506_RS00720 and F506_RS14445) or (F506_RS19655 and F506_RS13610 and F506_RS18310 and F506_RS14455 and F506_RS06545 and F506_RS18305) or (F506_RS21895 and F506_RS13620) or (F506_RS21890 and F506_RS21885) or F506_RS21905.
- H2O [cytosol] + ATP [cytosol] + Spermidine [extracellular space] => ADP [cytosol] + Phosphate [cytosol] + H+ [cytosol] + Spermidine [cytosol]. spermidine transport via ABC system (EC 3.6.3.31), encoded by F506_RS00220 and F506_RS12520 and F506_RS20430 and F506_RS20440 and F506_RS20435 and F506_RS20445 and F506_RS04790 and F506_RS06280 and F506_RS00215.
- H2O [cytosol] + ATP [cytosol] + D-Methionine [extracellular space] => ADP [cytosol] + Phosphate [cytosol] + H+ [cytosol] + D-Methionine [cytosol]. D-methionine transport via ABC system (EC 7.4.2.j), encoded by F506_RS02480 and F506_RS02475 and F506_RS14265 and F506_RS01460 and F506_RS16950 and F506_RS16955.
- H2O [cytosol] + ATP [cytosol] + Putrescine [extracellular space] => ADP [cytosol] + Phosphate [cytosol] + H+ [cytosol] + Putrescine [cytosol]. putrescine transport via ABC system (EC 3.6.3.31), encoded by F506_RS00220 and F506_RS12520 and F506_RS20430 and F506_RS20440 and F506_RS20435 and F506_RS20445 and F506_RS04790 and F506_RS06280 and F506_RS00215.
- H2O [cytosol] + ATP [cytosol] + L-Arabinose [extracellular space] => ADP [cytosol] + Phosphate [cytosol] + H+ [cytosol] + L-Arabinose [cytosol]. L-arabinose transport via ABC system, encoded by F506_RS07280 or F506_RS07285 or F506_RS07290.
- H2O [cytosol] + ATP [cytosol] + Amylotriose [extracellular space] => ADP [cytosol] + Phosphate [cytosol] + H+ [cytosol] + Amylotriose [cytosol]. ATP phosphohydrolase (disaccharide-importing) (EC 3.6.3.18), encoded by F506_RS08295 and F506_RS08300 and F506_RS13505 and F506_RS08310 and F506_RS07195.
- 2 H+ [extracellular space] + Fumarate [extracellular space] <=> 2 H+ [cytosol] + Fumarate [cytosol]. Fumarate transport via proton symport (2 H), encoded by F506_RS11950.
- H2O [cytosol] + ATP [cytosol] + L-Aspartate [extracellular space] => ADP [cytosol] + Phosphate [cytosol] + L-Aspartate [cytosol] + H+ [cytosol]. ATP phosphohydrolase (polar-amino-acid-importing) (EC 3.6.3.21), encoded by F506_RS02180 and F506_RS02170 and F506_RS02175 and F506_RS02165 and F506_RS02160 and F506_RS16960.
- L-Aspartate [extracellular space] + 2 H+ [extracellular space] <=> L-Aspartate [cytosol] + 2 H+ [cytosol]. Aspartate transport via proton symport (2 H), encoded by F506_RS11950.
- H2O [cytosol] + ATP [cytosol] + Maltose [extracellular space] => ADP [cytosol] + Phosphate [cytosol] + H+ [cytosol] + Maltose [cytosol]. Maltose-ABC transport (EC 3.6.3.18, 3.6.3.19, 3.A.1.1.-), encoded by (F506_RS13505 and F506_RS08310 and F506_RS07195) or (F506_RS08295 and F506_RS08300).
- H2O [cytosol] + ATP [cytosol] + L-Glutamate [extracellular space] => ADP [cytosol] + Phosphate [cytosol] + L-Glutamate [cytosol] + H+ [cytosol]. ATP phosphohydrolase (polar-amino-acid-importing) (EC 3.6.3.21), encoded by F506_RS02180 and F506_RS02170 and F506_RS02175 and F506_RS02165 and F506_RS02160 and F506_RS16960.
- H2O [cytosol] + ATP [cytosol] + Isethionate [extracellular space] => ADP [cytosol] + Phosphate [cytosol] + H+ [cytosol] + Isethionate [cytosol]. Isethionate transport via ABC system, encoded by F506_RS13315 and F506_RS20925 and F506_RS13615 and F506_RS18295 and F506_RS19375 and F506_RS04075 and F506_RS13330 and F506_RS13320 and F506_RS14440 and F506_RS18670 and F506_RS13325 and F506_RS00720 and F506_RS14445.
- H2O [cytosol] + ATP [cytosol] + butanesulfonate [extracellular space] => ADP [cytosol] + Phosphate [cytosol] + H+ [cytosol] + butanesulfonate [cytosol]. butanesulfonate transport via ABC system, encoded by F506_RS13315 and F506_RS20925 and F506_RS13615 and F506_RS18295 and F506_RS19375 and F506_RS04075 and F506_RS13330 and F506_RS13320 and F506_RS14440 and F506_RS18670 and F506_RS13325 and F506_RS00720 and F506_RS14445.
- H2O [cytosol] + ATP [cytosol] + BET [extracellular space] => ADP [cytosol] + Phosphate [cytosol] + H+ [cytosol] + BET [cytosol]. Glycine betaine transport via ABC system (EC 3.A.1.12.-), encoded by F506_RS14050 or F506_RS14060.
- H+ [extracellular space] + D-Mucic acid [extracellular space] <=> H+ [cytosol] + D-Mucic acid [cytosol]. D-galactarte transport via proton symport, reversible (EC 2.A.3.1.-), encoded by F506_RS09955 or (F506_RS16190 and F506_RS11295).
- 2 H+ [extracellular space] + L-Malate [extracellular space] <=> 2 H+ [cytosol] + L-Malate [cytosol]. Malate transport via proton symport (2 H), encoded by F506_RS11950.
- H2O [cytosol] + ATP [cytosol] + L-Proline [extracellular space] => ADP [cytosol] + Phosphate [cytosol] + H+ [cytosol] + L-Proline [cytosol]. nonpolar-amino-acid-transporting ATPase (EC 3.6.3.22), encoded by F506_RS14050 or F506_RS14060.
- Mn2+ [extracellular space] + H+ [extracellular space] => Mn2+ [cytosol] + H+ [cytosol]. manganese transport in via proton symport (EC 2.A.55.-.-), encoded by F506_RS12850 and F506_RS16395.
- H2O [cytosol] + ATP [cytosol] + D-Ribose [extracellular space] => ADP [cytosol] + Phosphate [cytosol] + H+ [cytosol] + D-Ribose [cytosol]. monosaccharide-transporting ATPase (EC 3.6.3.17), encoded by F506_RS05385 and F506_RS17945 and F506_RS18360 and F506_RS01430 and F506_RS18690 and F506_RS07270 and F506_RS17950 and F506_RS18380 and F506_RS18365 and F506_RS18695 and F506_RS01435 and F506_RS22350 and F506_RS18355 and F506_RS07275.
- H2O [cytosol] + ATP [cytosol] + Sulfoacetate [extracellular space] => ADP [cytosol] + Phosphate [cytosol] + H+ [cytosol] + Sulfoacetate [cytosol]. sulfoacetate transport via ABC system, encoded by F506_RS13315 and F506_RS20925 and F506_RS13615 and F506_RS18295 and F506_RS19375 and F506_RS04075 and F506_RS13320 and F506_RS13330 and F506_RS14440 and F506_RS18670 and F506_RS13325 and F506_RS00720 and F506_RS14445.
- H2O [cytosol] + ATP [cytosol] + Maltohexaose [extracellular space] => ADP [cytosol] + Phosphate [cytosol] + H+ [cytosol] + Maltohexaose [cytosol]. maltohexaose transport via ABC system, encoded by F506_RS08300 or F506_RS08295 or (F506_RS13505 and F506_RS08310 and F506_RS07195).
- H2O [cytosol] + ATP [cytosol] + L-Isoleucine [extracellular space] => ADP [cytosol] + Phosphate [cytosol] + H+ [cytosol] + L-Isoleucine [cytosol]. nonpolar-amino-acid-transporting ATPase (EC 3.6.3.22), encoded by (F506_RS16555 and F506_RS09835 and F506_RS05525 and F506_RS22385 and F506_RS03975 and F506_RS12190 and F506_RS14230 and F506_RS21320 and F506_RS09110 and F506_RS08925 and F506_RS04495) or (F506_RS14250 and F506_RS05505 and F506_RS09205 and F506_RS04010 and F506_RS16570) or (F506_RS03965 and F506_RS22370 and F506_RS18935 and F506_RS21330 and F506_RS09120 and F506_RS04505 and F506_RS08935 and F506_RS14240 and F506_RS12180 and F506_RS05515) or (F506_RS08930 and F506_RS18930 and F506_RS03970 and F506_RS09115 and F506_RS21325 and F506_RS22390 and F506_RS14235 and F506_RS16560 and F506_RS05520 and F506_RS12170) or (F506_RS09125 and F506_RS05510 and F506_RS08940 and F506_RS22375 and F506_RS14245 and F506_RS21335 and F506_RS04510 and F506_RS12175 and F506_RS03960 and F506_RS08865 and F506_RS09825 and F506_RS16565).
- H2O [cytosol] + ATP [cytosol] + methanesulfonate [extracellular space] => ADP [cytosol] + Phosphate [cytosol] + H+ [cytosol] + methanesulfonate [cytosol]. methanesulfonate transport via ABC system, encoded by F506_RS13315 and F506_RS20925 and F506_RS13615 and F506_RS18295 and F506_RS19375 and F506_RS04075 and F506_RS13320 and F506_RS13330 and F506_RS14440 and F506_RS18670 and F506_RS13325 and F506_RS00720 and F506_RS14445.
- H2O [cytosol] + ATP [cytosol] + L-Glutamine [extracellular space] => ADP [cytosol] + Phosphate [cytosol] + L-Glutamine [cytosol] + H+ [cytosol]. ATP phosphohydrolase (polar-amino-acid-importing) (EC 3.6.3.21, 7.4.2.1), encoded by F506_RS14325 and F506_RS21975 and F506_RS21985.
- H2O [cytosol] + ATP [cytosol] + L-Valine [extracellular space] => ADP [cytosol] + Phosphate [cytosol] + H+ [cytosol] + L-Valine [cytosol]. nonpolar-amino-acid-transporting ATPase (EC 3.6.3.22), encoded by (F506_RS09835 and F506_RS16555 and F506_RS05525 and F506_RS22385 and F506_RS03975 and F506_RS12190 and F506_RS14230 and F506_RS21320 and F506_RS09110 and F506_RS08925 and F506_RS04495) or (F506_RS14250 and F506_RS05505 and F506_RS09205 and F506_RS04010 and F506_RS16570) or (F506_RS03965 and F506_RS22370 and F506_RS18935 and F506_RS21330 and F506_RS09120 and F506_RS04505 and F506_RS14240 and F506_RS08935 and F506_RS12180 and F506_RS05515) or (F506_RS08930 and F506_RS18930 and F506_RS03970 and F506_RS09115 and F506_RS21325 and F506_RS22390 and F506_RS14235 and F506_RS16560 and F506_RS05520 and F506_RS12170) or (F506_RS09125 and F506_RS05510 and F506_RS08940 and F506_RS22375 and F506_RS14245 and F506_RS21335 and F506_RS04510 and F506_RS12175 and F506_RS03960 and F506_RS08865 and F506_RS09825 and F506_RS16565).